Riboflavin, FMN and FAD metabolism in Rhizobium johnstonii 3841
Subsystem of Rhizobium_leguminosarum_bv._viciae_3841_SEED_model (yw595/SEED), a genome-scale metabolic model of Rhizobium johnstonii 3841. It holds 8 reactions and 7 genes.

1. GTP 7,8-8,9-dihydrolase (pyrophosphate-forming), EC 3.5.4.25
   3 H2O + GTP → PPi + Formate + H+ + 2,5-Diamino-6-(5'-phosphoribosylamino)-4-pyrimidineone  (cytosol)
   Genes: peg.1057

2. 2,5-Diamino-6-hydroxy-4-(5-phosphoribosylamino)-pyrimidine, EC 3.5.4.26
   H2O + H+ + 2,5-Diamino-6-(5'-phosphoribosylamino)-4-pyrimidineone → NH3 + 5-Amino-6--5-phosphoribosylaminouracil  (cytosol)
   Genes: peg.1693

3. 5-amino-6-(5-phosphoribitylamino)uracil:NADP+ 1'-oxidoreductase, EC 1.1.1.193
   NADP + 5-Amino-6--5-phosphoribitylaminouracil ⇌ NADPH + H+ + 5-Amino-6--5-phosphoribosylaminouracil  (cytosol)
   Genes: peg.1693

4. 3,4-Dihydroxy-2-butanone 4-phosphate synthase, EC 4.1.99.12
   D-Ribulose5-phosphate → Formate + H+ + 3-4-dihydroxy-2-butanone4-phosphate  (cytosol)
   Genes: peg.2816

5. 6,7-Dimethyl-8-(1-D-ribityl)lumazine:6,7-dimethyl-8-(1-D-ribityl), EC 2.5.1.78
   4--1-D-Ribitylamino-5-aminouracil + 3-4-dihydroxy-2-butanone4-phosphate ⇌ 2 H2O + Phosphate + H+ + 6-7-Dimethyl-8--1-D-ribityllumazine  (cytosol)
   Genes: (peg.1704) or (peg.3257)

6. 6,7-Dimethyl-8-(1-D-ribityl)lumazine:6,7-dimethyl-8-(1-D-ribityl), EC 2.5.1.9
   2 6-7-Dimethyl-8--1-D-ribityllumazine → Riboflavin + 4--1-D-Ribitylamino-5-aminouracil  (cytosol)
   Genes: peg.1694

7. ATP:riboflavin 5'-phosphotransferase, EC 2.7.1.26
   ATP + Riboflavin ⇌ ADP + FMN  (cytosol)
   Genes: peg.933

8. ATP:FMN adenylyltransferase, EC 2.7.7.2
   ATP + FMN → PPi + FAD  (cytosol)
   Genes: peg.933